AGORA2 Escherichia coli P0305260 9: Aminosugar metabolism
Organism: Escherichia coli P0305260 9
13 reactions and 13 genes.

- N-acetylneuraminate → N-acetyl-D-mannosamine + Pyruvate in the cytosol. N-Acetylneuraminate lyase (EC 4.1.3.3), encoded by ECP03052609_RS17335.
- N-acetyl-D-mannosamine + ATP → N-acetyl-D-mannosamine 6-phosphate(2-) + ADP + proton in the cytosol. N-Acetyl-D-Mannosamine Kinase (EC 2.7.1.60), encoded by ECP03052609_RS17320.
- N-acetyl-D-mannosamine 6-phosphate(2-) ⇌ N-acetyl-D-glucosamine 6-phosphate(2-) in the cytosol. N-acetylmannosamine 6-phosphate epimerase (EC 5.1.3.9), encoded by ECP03052609_RS17325.
- N-acetyl-D-glucosamine 6-phosphate(2-) + Water → Acetate + D-Glucosamine 6-phosphate in the cytosol. N-Acetylglucosamine-6-Phosphate Deacetylase (EC 3.5.1.25), encoded by ECP03052609_RS03505.
- D-Glucosamine 6-phosphate + Water → D-Fructose 6-phosphate + Ammonium in the cytosol. Glucosamine-6-Phosphate Deaminase (EC 3.5.99.6), encoded by ECP03052609_RS03510.
- D-Fructose 6-phosphate + L-glutamine → D-Glucosamine 6-phosphate + L-glutamate in the cytosol. Glutamine-Fructose-6-Phosphate Transaminase (EC 2.6.1.16), encoded by 1116083.3.3969.peg.
- Water + UDP-N-acetyl-alpha-D-glucosamine(2-) ⇌ N-acetyl-D-mannosamine + proton + UDP in the cytosol. UDP-N-acetyl-D-glucosamine 2-epimerase (Hydrolysis) (EC 3.2.1.183, 5.1.3.14, 5.1.3.7), encoded by ECP03052609_RS20470 or ECP03052609_RS11190.
- N-Acetyl-D-glucosamine 1-phosphate + proton + UTP → Diphosphate + UDP-N-acetyl-alpha-D-glucosamine(2-) in the cytosol. UDP-N-Acetylglucosamine Diphosphorylase (EC 2.7.7.23), encoded by 1116083.3.3970_5_4.peg.
- UDP-N-acetyl-alpha-D-glucosamine(2-) ⇌ UDP-N-acetyl-D-mannosamine in the cytosol. UDP-N-acetylglucosamine 2-epimerase (EC 5.1.3.14), encoded by ECP03052609_RS20470 or ECP03052609_RS11190.
- Water + 2 Nicotinamide adenine dinucleotide + UDP-N-acetyl-D-mannosamine → 3 proton + 2 Nicotinamide adenine dinucleotide - reduced + UDP-N-acetyl-D-mannosaminouronate in the cytosol. UDP-N-acetyl-D-mannosamine oxidoreductase (EC 1.1.1.336), encoded by ECP03052609_RS20475.
- UDP-N-acetyl-alpha-D-glucosamine(2-) ⇌ UDP-N-acetyl-D-galactosamine(2-) in the cytosol. UDP-N-Acetylglucosamine 4-Epimerase (EC 5.1.3.7), encoded by ECP03052609_RS03895 or ECP03052609_RS03895.
- (R)-3-Hydroxytetradecanoyl-[acyl-carrier protein] + UDP-N-acetyl-alpha-D-glucosamine(2-) ⇌ acyl carrier protein + UDP-3-O-(3-hydroxytetradecanoyl)-N-acetylglucosamine in the cytosol. UDP-N-acetylglucosamine acyltransferase (EC 2.3.1.129), encoded by ECP03052609_RS00855.
- Phosphoenolpyruvate + UDP-N-acetyl-alpha-D-glucosamine(2-) ⇌ hydrogenphosphate + UDP-N-acetyl-3-O-(1-carboxyvinyl)-D-glucosamine in the cytosol. UDP-N-acetylglucosamine 1-carboxyvinyltransferase (EC 2.5.1.7), encoded by ECP03052609_RS17175.